Amino acids and related molecules in an organism or community that the file does not name
Subsystem of NL_bin_38_pep (JianfengLiu1/Biohydrogen_GEMs_iMeta), a genome-scale metabolic model of an organism or community that the file does not name. It holds 8 reactions and 6 genes.
The model file names no subsystems; reactions are grouped by the subsystem or pathway that their identifiers have in BiGG, VMH, KEGG or MetaCyc, so a group may be only a fragment of its pathway.

1. Dihydroxy acid dehydratase  2 3 dihydroxy 3 methylpentanoate (DHAD3)
   (R)-2,3-Dihydroxy-3-methylpentanoate -> R 2 Oxo 3 methylpentanoate + H2O  (cytosol)
   Genes: NL_bin_38_GM001405

2. Isoleucine dehydrogenase (ILEDHr), EC 1.4.1.20, 1.4.1.9
   H2O + L-Isoleucine + NAD+ <-> R 2 Oxo 3 methylpentanoate + H+ + NADH + Ammonium  (cytosol)

3. Gamma glutamyltransferase (GGTAe2), EC 3.4.19.13
   Reduced glutathione + H2O <-> Cys Gly + L-Glutamate  (extracellular space)
   Genes: NL_bin_38_GM001319

4. Imidazole glycerol 3 phosphate synthase (IG3PS_1), EC 2.4.2.-, 4.1.3.-
   L-Glutamine + 5-[(5-phospho-1-deoxyribulos-1-ylamino)methylideneamino]-1-(5-phosphoribosyl)imidazole-4-carboxamide -> 5-Amino-1-(5-Phospho-D-ribosyl)imidazole-4-carboxamide + D-erythro-1-(Imidazol-4-yl)glycerol 3-phosphate + L-Glutamate + H+  (cytosol)
   Genes: NL_bin_38_GM001611

5. Imidazoleglycerol phosphate dehydratase (IGPDH_1), EC 4.2.1.19
   D-erythro-1-(Imidazol-4-yl)glycerol 3-phosphate -> H2O + 3-(Imidazol-4-yl)-2-oxopropyl phosphate  (cytosol)
   Genes: NL_bin_38_GM001613

6. L methionine S oxide reductase  trdrd (METSR_S1), EC 1.8.4.13, 1.8.4.14
   L Methionine S oxide + Reduced thioredoxin -> H2O + L-Methionine + Oxidized thioredoxin  (cytosol)
   Genes: NL_bin_38_GM000218

7. Phosphoribosyl AMP cyclohydrolase (PRAMPC_1), EC 3.5.4.19
   H2O + 1-(5-Phosphoribosyl)-AMP -> 1-(5-Phosphoribosyl)-5-[(5-phosphoribosylamino)methylideneamino]imidazole-4-carboxamide  (cytosol)
   Genes: NL_bin_38_GM001610

8. 5 deoxyribos 5 ylhomocysteinase (RHCYS), EC 4.4.1.21
   H2O + S-Ribosyl-L-homocysteine -> L-Homocysteine + D-Ribose  (cytosol)

Genes: NL_bin_38_GM001405, NL_bin_38_GM001319, NL_bin_38_GM001611, NL_bin_38_GM001613, NL_bin_38_GM000218, NL_bin_38_GM001610